AGORA 1.03 Streptococcus thermophilus LMG 18311: Methionine and cysteine metabolism
Organism: Streptococcus thermophilus LMG 18311
23 reactions and 23 genes.

1. O-Acetyl-L-homoserine acetate-lyase (AHSERL3)
   O-Acetyl-L-homoserine + Reduced thioredoxin + thiosulfate(2-) <=> acetate + H+ + L-homocysteine + Sulfite + Oxidized thioredoxin  (cytosol)
   Genes: 264199.4.peg.979

2. cysteine synthase (Thiosulfate) (CYSS3r)
   O-Acetyl-L-serine + Reduced thioredoxin + thiosulfate(2-) <=> acetate + L-cysteine + H+ + Sulfite + Oxidized thioredoxin  (cytosol)
   Genes: 264199.4.peg.374 or 264199.4.peg.841

3. Cysteine Desulfhydrase (CYSDS), EC 4.4.1.1, 4.4.1.28, 4.4.1.8
   L-cysteine + H2O => Hydrogen sulfide + Ammonium + pyruvate  (cytosol)
   Genes: 264199.4.peg.842

4. O-acetylhomoserine (thiol)-lyase (AHSERL2), EC 2.5.1.49
   O-Acetyl-L-homoserine + Hydrogen sulfide => acetate + H+ + L-homocysteine  (cytosol)
   Genes: 264199.4.peg.979

5. Adenosylhomocysteinase (AHC)
   S-Adenosyl-L-homocysteine + H2O <=> Adenosine + L-homocysteine  (cytosol)
   Genes: 264199.4.peg.299

6. Cystathionine Beta-Synthase (CYSTS), EC 4.2.1.22
   L-homocysteine + L-serine => L-cystathionine + H2O  (cytosol)
   Genes: 264199.4.peg.841

7. Cystathionine G-Lyase (CYSTGL), EC 4.4.1.1
   L-cystathionine + H2O => 2-Oxobutanoate + L-cysteine + Ammonium  (cytosol)
   Genes: 264199.4.peg.842

8. O-succinylhomoserine lyase (elimination), reversible (SHSL4r), EC 2.5.1.48, 4.2.99.9, 4.3.1
   H2O + O-Succinyl-L-homoserine <=> 2-Oxobutanoate + H+ + Ammonium + Succinate  (cytosol)
   Genes: 264199.4.peg.359

9. O-succinylhomoserine lyase reversible (SHSL1r)
   L-cysteine + O-Succinyl-L-homoserine <=> L-cystathionine + H+ + Succinate  (cytosol)
   Genes: 264199.4.peg.359

10. cystathionine b-lyase (CYSTL), EC 4.4.1.8
   L-cystathionine + H2O => L-homocysteine + Ammonium + pyruvate  (cytosol)
   Genes: 264199.4.peg.1209

11. homocysteine S-methyltransferase (HCYSMT), EC 2.1.1, 2.1.1.10
   S-Adenosyl-L-methionine + L-homocysteine => S-Adenosyl-L-homocysteine + H+ + L-methionine  (cytosol)
   Genes: 264199.4.peg.591

12. Methyltransferase (5MTHCYST)
   5 Methyltetrahydropteroyltri L glutamate + S-Adenosyl-L-homocysteine + H+ <=> S-Adenosyl-L-methionine + Tetrahydropteroyltri L glutamate  (cytosol)
   Genes: (264199.4.peg.1955 and 264199.4.peg.1956) or 264199.4.peg.781 or 264199.4.peg.899

13. S-adenosylhomocysteine nucleosidase reversible (AHCYSNS_r), EC 3.2.2.9
   S-Adenosyl-L-homocysteine + H2O <=> Adenine + S-Ribosyl-L-homocysteine  (cytosol)
   Genes: 264199.4.peg.569

14. S-ribosylhomocysteine cleavage enzyme (RHCCE), EC 4.4.1.21
   S-Ribosyl-L-homocysteine => 4,5-dihydroxy-2,3-pentanedione + L-homocysteine  (cytosol)
   Genes: 264199.4.peg.400

15. 5 methyltetrahydropteroyltriglutamate homocysteine S methyltransferase (MTHPTGHM)
   5 Methyltetrahydropteroyltri L glutamate + L-homocysteine => L-methionine + Tetrahydropteroyltri L glutamate  (cytosol)
   Genes: 264199.4.peg.781

16. Methionine Adenosyltransferase (METAT), EC 2.5.1.6
   ATP + H2O + L-methionine => S-Adenosyl-L-methionine + phosphate + Diphosphate  (cytosol)
   Genes: 264199.4.peg.1154

17. O-Acetyl-L-homoserine succinate-lyase (adding cysteine) (METB1), EC 2.5.1.48
   O-Acetyl-L-homoserine + L-cysteine => acetate + L-cystathionine + H+  (cytosol)
   Genes: 264199.4.peg.359

18. cysteine synthase (CYSS), EC 2.5.1.47, 2.5.1.65
   O-Acetyl-L-serine + Hydrogen sulfide => acetate + L-cysteine + H+  (cytosol)
   Genes: 264199.4.peg.374 or 264199.4.peg.841

19. O-succinylhomoserine lyase (H2S), irreversible (SHSL2), EC 2.5.1.-, 2.5.1.48
   Hydrogen sulfide + O-Succinyl-L-homoserine => H+ + L-homocysteine + Succinate  (cytosol)
   Genes: 264199.4.peg.359

20. homoserine O-succinyltransferase (HSST), EC 2.3.1.46
   L-homoserine + Succinyl-CoA => CoA + O-Succinyl-L-homoserine  (cytosol)
   Genes: 264199.4.peg.1204

21. Serine acetyltransferase (EC 2.3.1.30) (SERATi)
   Acetyl-CoA + L-serine => O-Acetyl-L-serine + CoA  (cytosol)
   Genes: 264199.4.peg.1081 or 264199.4.peg.1819 or 264199.4.peg.843 or 264199.4.peg.86

22. 2-keto-4-methylthiobutyrate transamination (UNK3), EC 2.6.1.5, 2.6.1.57
   2-keto-4-methylthiobutyrate + L-glutamate(1-) => 2-Oxoglutarate + L-methionine  (cytosol)
   Genes: 264199.4.peg.466

23. L-Serine Ammonia-Lyase Ec:4.3.1.17 (r0060)
   L-serine => Ammonium + pyruvate  (cytosol)
   Genes: 264199.4.peg.1300 and 264199.4.peg.1301

Genes: 264199.4.peg.1955, 264199.4.peg.1956, 264199.4.peg.781, 264199.4.peg.899, 264199.4.peg.299, 264199.4.peg.569, 264199.4.peg.979, 264199.4.peg.842, 264199.4.peg.374, 264199.4.peg.841, 264199.4.peg.1209, 264199.4.peg.591, 264199.4.peg.1204, 264199.4.peg.1154, 264199.4.peg.359, 264199.4.peg.400, 264199.4.peg.1081, 264199.4.peg.1819, 264199.4.peg.843, 264199.4.peg.86, 264199.4.peg.466, 264199.4.peg.1300, 264199.4.peg.1301